SRR9275562.asm1 (Gibbons-Lab/2021_microbiome_course_data), a genome-scale metabolic model of an organism or community that the file does not name: subsystems with one or two reactions
The model file names no subsystems; reactions are grouped by the subsystem or pathway that their identifiers have in BiGG, VMH, KEGG or MetaCyc, so a group may be only a fragment of its pathway.

Glycolysis
1. Dehydrogluconokinase (2DHGLCK), EC 2.7.1.13
   2-Dehydro-D-gluconate + ATP + 2 H+ => 6-Phospho-2-dehydro-D-gluconate + ADP  (cytosol)
   Genes: k141_50_25
2. Phosphogluconate 2 dehydrogenase (PGLCNDH), EC 1.1.1.43
   6-Phospho-2-dehydro-D-gluconate + Nicotinamide adenine dinucleotide phosphate - reduced <=> 6-Phospho-D-gluconate + 2 H+ + Nicotinamide adenine dinucleotide phosphate  (cytosol)

Pantothenate and CoA biosynthesis
1. 2-dehydropantoate formaldehyde-lyase (3-methyl-2-oxobutanoate-forming) (2DHPFALDL), EC 2.1.2.11, 4.1.2.12
   2-Dehydropantoate <=> 3-Methyl-2-oxobutanoate + Formaldehyde  (cytosol)

Ubiquinone and other terpenoid-quinone biosynthesis
1. 2 succinyl 6 hydroxy 2 4 cyclohexadiene 1 carboxylate synthase (2S6HCCi), EC 2.2.1.9, 2.5.1.64, 4.1.1.71, 4.1.3.-, 4.2.99.20
   2-Oxoglutarate + H+ + Isochorismate <=> 2-Succinyl-6-hydroxy-2,4-cyclohexadiene-1-carboxylate + CO2 + Pyruvate  (cytosol)
2. R05611 (OPP)
   All-trans-Heptaprenyl diphosphate + Isopentenyl diphosphate => All-trans-Octaprenyl diphosphate + Diphosphate  (cytosol)

Aromatic Compounds Degradation, B Ketoadipate pathway
1. 3-oxoadipate CoA-transferase (3OADPCOAT), EC 2.8.3.6
   3-Oxoadipate + Succinyl-CoA => 3-Oxoadipyl-CoA + Succinate  (cytosol)

Benzoate degradation
1. 3-oxoadipyl-CoA thiolase (3OXCOAT), EC 2.3.1.16, 2.3.1.174
   Coenzyme A + 3-Oxoadipyl-CoA => Acetyl-CoA + Succinyl-CoA  (cytosol)

Urea cycle and metabolism of amino groups
1. 4-Aminobutyraldehyde:NAD+ oxidoreductase (4ABUTD), EC 1.2.1.3
   4-Aminobutanal + H2O + Nicotinamide adenine dinucleotide phosphate <=> 4-Aminobutanoate + 2 H+ + Nicotinamide adenine dinucleotide phosphate - reduced  (cytosol)
   Genes: k141_65_39

Aromatic Acid Breakdown
1. Aldehyde dehydrogenase  4 hydroxyphenylacetaldehyde  NAD (4HALDD), EC 1.2.1.53
   4-Hydroxyphenylacetaldehyde + H2O + Nicotinamide adenine dinucleotide <=> 4-Hydroxyphenylacetate + 2 H+ + Nicotinamide adenine dinucleotide - reduced  (cytosol)
   Genes: k141_65_39

Aminosugars metabolism
1. Phosphoacetylglucosamine mutase (ACGAMPM), EC 5.4.2.3
   N-Acetyl-D-glucosamine 6-phosphate <=> N-Acetyl-D-glucosamine 1-phosphate  (cytosol)
   Genes: k141_65_105

Selenoamino acid metabolism
1. O3-Acetyl-L-serine acetate-lyase (adding hydrogen sulfide), cytosol (ACSERL), EC 2.5.1.47
   O-Acetyl-L-serine + Selenide => Acetate + Selenocysteine  (cytosol)
   Genes: k141_65_73
2. Selenocysteine lyase (nadph) (SELCYSLY3)
   Nicotinamide adenine dinucleotide phosphate - reduced + Selenocysteine => L-Alanine + Nicotinamide adenine dinucleotide phosphate + Selenide  (cytosol)
   Genes: k141_20_12

Alternate Carbon, Butanediol Metabolism
1. Acetoin dehydrogenase (ACTD2)
   R Acetoin + Coenzyme A + Nicotinamide adenine dinucleotide => Acetaldehyde + Acetyl-CoA + H+ + Nicotinamide adenine dinucleotide - reduced  (cytosol)
   Genes: k141_21_18

Pyruvate Met
1. Acylphosphatase (2) (ACYP_2), EC 3.6.1.7
   Acetyl phosphate + H2O => Acetate + H+ + Phosphate  (cytosol)
   Genes: k141_66_56

Lysine biosynthesis
1. E N-acetyl-L,L-diaminopimelate aminotransferase (ADAPAT), EC 2.6.1.-
   L-Glutamate + N-Acetyl-L-2-amino-6-oxopimelate <=> 2-Oxoglutarate + N6-Acetyl-LL-2,6-diaminoheptanedioate  (cytosol)
   Genes: k141_67_21
2. N-acetyl-L,L-diaminopimelate deacetylase (DAPDA), EC 3.5.1.47
   H2O + N6-Acetyl-LL-2,6-diaminoheptanedioate <=> LL-2,6-Diaminoheptanedioate + Acetate  (cytosol)
   Genes: k141_67_134

aminophosphonate metabolism
1. 2 aminoethylphosphonate pyruvate transaminase (AEPPYRTA), EC 2.6.1.37
   2-Aminoethylphosphonate + Pyruvate => Phosphonoacetaldehyde + L-Alanine + H+  (cytosol)

Coenzymes and prosthetic groups
1. 4 amino 5 hydroxymethyl 2 methylpyrimidine synthetase (AHMMPS_1)
   5-amino-1-(5-phospho-D-ribosyl)imidazole + H2O => 4-Amino-5-hydroxymethyl-2-methylpyrimidine + Glycolaldehyde + 0.5 O2 + Phosphate  (cytosol)
   Genes: k141_33_16

Amino acid metabolism: Cysteine and Methionine metabolism
1. O-aceytlhomoserine thiol lyase (AHSERL2_1)
   O Acetyl L homoserine + Hydrogen sulfide => Acetate + L-Homocysteine + H+  (cytosol)
   Genes: k141_67_156

IMP Biosynthesis
1. Phosphoribosylaminoimidazole carboxylase (AIRCr), EC 4.1.1.21
   5-amino-1-(5-phospho-D-ribosyl)imidazole + CO2 <=> 5-amino-1-(5-phospho-D-ribosyl)imidazole-4-carboxylate + H+  (cytosol)
   Genes: k141_65_44 or k141_65_45 or (k141_65_44 and k141_65_45)

Stickland Reaction
1. Branched-chain-amino-acid transaminase (ILETA2)
   (S)-3-Methyl-2-oxopentanoate + L-Glutamate <=> 2-Oxoglutarate + L-Isoleucine  (cytosol)
   Genes: k141_20_29
2. D-alanine transaminase (ALATA_D), EC 2.6.1.21
   2-Oxoglutarate + D-Alanine <=> D-Glutamate + Pyruvate  (cytosol)
   Genes: k141_50_25

Glycerolipid metabolism
1. Alcohol dehydrogenase  glycerol  NADP (ALCD19y), EC 1.1.1.2, 1.1.1.21, 1.1.1.372, 1.1.1.72
   D-Glyceraldehyde + H+ + Nicotinamide adenine dinucleotide phosphate - reduced <=> Glycerol + Nicotinamide adenine dinucleotide phosphate  (cytosol)
   Genes: k141_11_6 or k141_18_90 or k141_38_7 or k141_65_27 or k141_66_58
2. D-Glyceraldehyde dehydrogenase (GLYALDDr), EC 1.2.1.3
   D-Glyceraldehyde + H2O + Nicotinamide adenine dinucleotide => (R)-Glycerate + 2 H+ + Nicotinamide adenine dinucleotide - reduced  (cytosol)
   Genes: k141_65_39

Lysine degradation
1. ALDH_1
   H2O + (S)-Methylmalonate semialdehyde + Nicotinamide adenine dinucleotide <=> 2 H+ + Methylmalonate + Nicotinamide adenine dinucleotide - reduced  (cytosol)
2. GCDH
   Glutaryl-CoA mitochondria <=> Crotonoyl-CoA + CO2 + H+  (cytosol)

Other Amino Acid Metabolism
1. Amidase (AMID4), EC 3.5.1.4
   Acetamide + H2O => Acetate + Ammonium  (cytosol)
   Genes: k141_21_11 or k141_42_94
2. Choline dehydrogenase (CHOLD), EC 1.1.1.1
   Choline + Nicotinamide adenine dinucleotide => Betaine aldehyde + H+ + Nicotinamide adenine dinucleotide - reduced  (cytosol)
   Genes: k141_11_6 or k141_18_90

Ubiquinone Biosynthesis
1. S-adenosylmethione:2-demthylmenaquinone methyltransferase (menaquinone 8) (AMMQT8)
   2-Demethylmenaquinone 8 + S-Adenosyl-L-methionine + H+ => S-Adenosyl-L-homocysteine + Menaquinol 8  (cytosol)

Phenylalanine, tyrosine and tryptophan biosynthesis
1. Anthranilate synthase 2 (ANS2), EC 4.1.3.27
   Chorismate + Ammonium => Anthranilate + H2O + H+ + Pyruvate  (cytosol)
   Genes: k141_28_228 or k141_50_61 or (k141_28_228 and k141_50_61)

beta-Alanine metabolism
1. B alanine pyruvate aminotransferase (APATr), EC 2.6.1.18
   Beta-Alanine + Pyruvate <=> L-Alanine + Malonate semialdehyde  (cytosol)
   Genes: k141_50_32

Cofactor and Prosthetic Group Biosynthesis, Pantothenate and CoA Biosynthesis
1. ATP:pantetheine-4'-phosphate adenylyltransferase (APPAT), EC 2.7.7.3
   ATP + H+ + Pantetheine 4'-phosphate => Dephospho-CoA + Diphosphate  (cytosol)
   Genes: k141_52_6

Alternate Carbon and Nitrogen source, Dipeptide Metabolism
1. Beta Alaninamide amidohydrolase (BALAMDAH)
   Beta Alaninamide + H2O => Beta-Alanine + Ammonium  (cytosol)
   Genes: k141_21_11

Cell Envelope Biosynthesis, Cellulose Metabolism
1. Beta glucosidase  periplasmic (BGLApp)
   Cellobiose + H2O => 2 D-Glucose  (periplasm)
   Genes: k141_18_6

Carbon metabolism
1. MNXR26399 (COCO2)
   Carbon monoxide + 2 Oxidized ferredoxin + H2O <=> CO2 + 2 Reduced ferredoxin + 2 H+  (cytosol)

Alternate Carbon and Nitrogen source, Ectoine Metabolism
1. DABA aminotransferase (DABAAT2)
   L-2,4-Diaminobutanoate + 2-Oxoglutarate + H+ <=> L-Aspartate 4-semialdehyde + L-Glutamate  (cytosol)
   Genes: k141_50_32

One carbon pool by folate
1. Dihydrofolate reductase (NAD+) (DHFR2i), EC 1.5.1.3
   7,8-Dihydrofolate + H+ + Nicotinamide adenine dinucleotide - reduced => Nicotinamide adenine dinucleotide + 5,6,7,8-Tetrahydrofolate  (cytosol)
   Genes: k141_18_98
2. Glycine cleavage complex (GCCb), EC 2.1.2.10
   S Aminomethyldihydrolipoylprotein CH6NS2X + 5,6,7,8-Tetrahydrofolate => Dihydrolipolprotein H2S2X + 5,10-Methylenetetrahydrofolate + Ammonium  (cytosol)

Alternate Carbon, Ascorbate and Aldarate Metabolism
1. 2 5 diketo D gluconate reductase (DKGLCNR3)
   2,5-diketo-D-gluconate + H+ + Nicotinamide adenine dinucleotide phosphate - reduced => 2-Dehydro-D-gluconate + Nicotinamide adenine dinucleotide phosphate  (cytosol)
   Genes: k141_66_58

Alternate Carbon and Nitrogen source, D Amino acids Metabolism
1. Methionine racemase (DLMETR)
   L-Methionine <=> D-Methionine  (cytosol)

Pyrimidine catabolism
1. Dihydrouracil dehydrogenase (NADP) (DURAD), EC 1.3.1.2
   5,6-dihydrouracil + Nicotinamide adenine dinucleotide phosphate <=> H+ + Nicotinamide adenine dinucleotide phosphate - reduced + Uracil  (cytosol)
   Genes: k141_28_345 or (k141_13_12 and k141_28_345)

Methionine Salvage
1. Enolase-phosphatase E1 (ENOPH), EC 3.1.3.77
   2,3-diketo-5-methylthio-1-phosphopentane + H2O => 1,2-Dihydroxy-5-(methylthio)pent-1-en-3-one + Phosphate  (cytosol)

Membrane bioenergetics
1. FMN reductase  NADPH dependent (FMNRy)
   FMN C17H19N4O9P + H+ + Nicotinamide adenine dinucleotide phosphate - reduced => Flavin mononucleotide reduced C17H21N4O9P + Nicotinamide adenine dinucleotide phosphate  (cytosol)

Cholesterol metabolism
1. Farnesyltranstransferase (FRTT), EC 2.5.1.29
   Farnesyl diphosphate + Isopentenyl diphosphate => Geranylgeranyl diphosphate + Diphosphate  (cytosol)
   Genes: k141_28_81 or k141_33_30
2. Hydroxymethylglutaryl CoA synthase (HMGCOAS), EC 2.3.3.10
   Acetoacetyl-CoA + Acetyl-CoA + H2O => Coenzyme A + H+ + Hydroxymethylglutaryl CoA  (cytosol)

Energy Production and Conversion
1. Glyceraldehyde-3-phosphate dehydrogenase (GAPD_1)
   Glyceraldehyde 3-phosphate + Nicotinamide adenine dinucleotide + Phosphate => 3-Phospho-D-glyceroyl phosphate + Nicotinamide adenine dinucleotide - reduced + H+  (cytosol)
   Genes: k141_28_17

Glucan Metabolism
1. Glucan hydrolysis by beta-1,4- and beta-1,3 glucosidase (GLS)
   Beta-1,3/1,4-glucan (Barley, n=4, Glc beta1->3,4 Glc) + 3 H2O => 4 D-Glucose  (cytosol)
   Genes: k141_18_6 or k141_33_171
2. Glucan hydrolysis by beta-1,4- and beta-1,3 glucosidase (GLS2)
   Beta-1,3/1,4-glucan (Barley, n=6, Glc beta1->3,4 Glc) + 5 H2O => 6 D-Glucose  (cytosol)
   Genes: k141_18_6 or k141_33_171

Glutathione metabolism
1. Glutathione peridoxase (GTHPi), EC 1.11.1.9
   2 Reduced glutathione + Hydrogen peroxide => Oxidized glutathione + 2 H2O  (cytosol)
   Genes: k141_50_39

Hydrogen production
1. Bidirectional [NiFe] Hydrogenase (H2ASE_syn), EC 1.12.1.3, 1.12.1.5
   H+ + Nicotinamide adenine dinucleotide phosphate - reduced <=> Hydrogen + Nicotinamide adenine dinucleotide phosphate  (cytosol)

Phenylacetyl-CoA pathway
1. 3-hydroxyadipyl-CoA dehydrogenase (HADPCOADH)
   (3S)-3-Hydroxyadipyl-CoA => Hydrogen + 3-Oxoadipyl-CoA  (cytosol)
   Genes: k141_33_70

Sulfite metabolism
1. 3-Mercaptopyruvate:Cyanide Sulfurtransferase (HMR_6515)
   Mercaptopyruvate + Sulfite => Pyruvate + Thiosulfate  (cytosol)

Aromatic Compounds Degradation, Toluene Pathway
1. 4-hydroxy-2-oxopentanoate aldolase(p-xylene) (HOPNTAL2), EC 4.1.2.n4, 4.1.3.39, 4.1.3.43
   4-Hydroxy-2-oxohexanoic acid => Propanal + Pyruvate  (cytosol)

Citrate cycle (TCA cycle)
1. Isocitrate dehydrogenase (NAD) (ICDHx), EC 1.1.1.286, 1.1.1.41
   Isocitrate + Nicotinamide adenine dinucleotide <=> 2-Oxoglutarate + CO2 + Nicotinamide adenine dinucleotide - reduced  (cytosol)
   Genes: k141_44_19

Fatty acid elongation
1. B-ketoacyl synthetase (palmitate, n-C16:0) (KAS8), EC 2.3.1.41, 2.3.1.85
   Acetyl-CoA + 20 H+ + 7 Malonyl CoA + 14 Nicotinamide adenine dinucleotide phosphate - reduced => 7 CO2 + 8 Coenzyme A + 6 H2O + Hexadecanoate (n-C16:0) + 14 Nicotinamide adenine dinucleotide phosphate  (cytosol)
   Genes: k141_45_42

L-alpha-aminoadipic acid (L-AAA) biosynthesis
1. R00457 (LAT)
   2-Oxoglutarate + L-Lysine <=> L 2 Aminoadipate 6 semialdehyde + L-Glutamate  (cytosol)

Laminarine Metabolism
1. Laminaribiase (LMN2)
   H2O + Laminaribiose => 2 D-Glucose  (cytosol)
   Genes: k141_18_6 or k141_33_171

Mannan Metabolism
1. Mannase (MANA2)
   H2O + Mannotriose (beta-1,4) => D-Mannose + Mannobiose (beta-1,4)  (cytosol)
2. Mannase (MANA1)
   H2O + Mannobiose (beta-1,4) => 2 D-Mannose  (cytosol)

Alternate Carbon
1. Manose epimerase (MANE)
   D-Mannose <=> D-Glucose  (cytosol)
   Genes: k141_66_12

Terpenoid backbone biosynthesis
1. MECDPDH4E
   2-C-methyl-D-erythritol 2,4-cyclodiphosphate + Reduced ferredoxin + H+ <=> Oxidized ferredoxin + 1-hydroxy-2-methyl-2-(E)-butenyl 4-diphosphate + H2O  (cytosol)
   Genes: k141_33_33
2. 2C-methyl-D-erythritol 2,4 cyclodiphosphate dehydratase (MECDPDH_syn)
   2-C-methyl-D-erythritol 2,4-cyclodiphosphate + Nicotinamide adenine dinucleotide phosphate - reduced => 1-hydroxy-2-methyl-2-(E)-butenyl 4-diphosphate + H2O + Nicotinamide adenine dinucleotide phosphate  (cytosol)
   Genes: k141_33_33

Inositol phosphate metabolism
1. 1D-myo-inositol-3-phosphate lyase (isomerizing) (MI3PS), EC 5.5.1.4
   D-Glucose 6-phosphate <=> 1D-myo-Inositol 3-phosphate  (cytosol)
2. 1D-myo-Inositol 3-phosphate phosphohydrolase (MI3PP), EC 3.1.3.25
   H2O + 1D-myo-Inositol 3-phosphate => Myo-Inositol + Phosphate  (cytosol)
   Genes: k141_33_146

Propanoate metabolism
1. (S)-Methylmalonate semialdehyde:NAD+ oxidoreductase (CoA-propanoylating) (MMTSAO), EC 1.2.1.27
   Coenzyme A + (S)-Methylmalonate semialdehyde + Nicotinamide adenine dinucleotide => CO2 + Nicotinamide adenine dinucleotide - reduced + Propanoyl-CoA  (cytosol)
2. Propionyl-CoA carboxylase (PPCOAC), EC 6.4.1.3
   ATP + Bicarbonate + Propanoyl-CoA => ADP + H+ + (S)-Methylmalonyl-CoA + Phosphate  (cytosol)
   Genes: k141_40_7 or (k141_40_7 and k141_40_8)

Mannitol Metabolism
1. Mannitol dehydrogenase (fructose) (MNLDH2), EC 1.1.1.11, 1.1.1.67
   D-Mannitol + Nicotinamide adenine dinucleotide => D-Fructose + H+ + Nicotinamide adenine dinucleotide - reduced  (cytosol)
   Genes: k141_23_3
2. Mannitol dehydrogenase (MNLDHr), EC 1.1.1.255
   D-Mannitol + Nicotinamide adenine dinucleotide <=> H+ + D-Mannose + Nicotinamide adenine dinucleotide - reduced  (cytosol)
   Genes: k141_23_3

Sulfur metabolism
1. Metanesulfonate reductase  NADPH2 (MSULR), EC 1.8.2.2
   Methanethiol + 3 H2O + 3 Nicotinamide adenine dinucleotide phosphate <=> 4 H+ + Methanesulfonate + 3 Nicotinamide adenine dinucleotide phosphate - reduced  (cytosol)
2. PAPSSH, EC 3.6.2.2
   2 H+ + Adenosine 3',5'-bisphosphate + Sulfate <=> H2O + 3'-Phosphoadenylyl sulfate  (cytosol)

Channel-type facilitator
1. Nitrite transport, extracellular (NARK)
   Nitrite [cytosol] <=> Nitrite [extracellular space]
2. Cation Diffusion Facilitator (Cdf) Tcdb:2.A.4.2.3 (r2465_1)
   Zinc [extracellular space] => Zinc [cytosol]
   Genes: k141_28_143

Other
1. Ammomnium proton dissociation (NH3c)
   H+ + Ammonia <=> Ammonium  (cytosol)
   Genes: none (spontaneous)

NO3 transport
1. Nitrate transport, extracellular (NO3t)
   Nitrate [extracellular space] <=> Nitrate [cytosol]

Biomass and maintenance functions
1. Nucleoside-triphosphatase (ATP) (NTP1), EC 3.6.1.15, 3.6.1.3, 3.6.1.5, 3.6.1.8, 3.6.3.1, 3.6.3.10, 3.6.3.11, 3.6.3.12, 3.6.3.14, 3.6.3.15, 3.6.3.16, 3.6.3.17, 3.6.3.18, 3.6.3.19, 3.6.3.2, 3.6.3.20, 3.6.3.21, 3.6.3.22, 3.6.3.23, 3.6.3.24, 3.6.3.25, 3.6.3.26, 3.6.3.27, 3.6.3.28, 3.6.3.29, 3.6.3.3, 3.6.3.30, 3.6.3.31, 3.6.3.32, 3.6.3.33, 3.6.3.34, 3.6.3.35, 3.6.3.36, 3.6.3.37, 3.6.3.38, 3.6.3.39, 3.6.3.4, 3.6.3.40, 3.6.3.41, 3.6.3.42, 3.6.3.43, 3.6.3.44, 3.6.3.46, 3.6.3.47, 3.6.3.48, 3.6.3.49, 3.6.3.5, 3.6.3.50, 3.6.3.51, 3.6.3.52, 3.6.3.53, 3.6.3.54, 3.6.3.6, 3.6.3.7, 3.6.3.8, 3.6.3.9, 3.6.4.1, 3.6.4.10, 3.6.4.11, 3.6.4.12, 3.6.4.13, 3.6.4.2, 3.6.4.3, 3.6.4.4, 3.6.4.5, 3.6.4.6, 3.6.4.7, 3.6.4.8, 3.6.4.9
   ATP + H2O => ADP + H+ + Phosphate  (cytosol)
   Genes: k141_45_49
2. ATP maintenance requirement (ATPM), EC 3.6.1.15, 3.6.1.3, 3.6.1.5
   ATP + H2O => ADP + H+ + Phosphate  (cytosol)

Nitrite metabolism
1. NTRARz
   Nitrate + Reduced thioredoxin => H2O + Nitrite + Oxidized thioredoxin  (cytosol)
   Genes: k141_50_39

ORN transport
1. Ornithine transport via ABC system (ORNabc), EC 3.6.3.21
   ATP [cytosol] + H2O [cytosol] + Ornithine [extracellular space] => ADP [cytosol] + H+ [cytosol] + Ornithine [cytosol] + Phosphate [cytosol]
   Genes: k141_33_53

Vitamin B6 metabolism
1. P52O
   2-Oxoglutarate + Pyridoxamine 5'-phosphate => D-Glutamate + Pyridoxal 5'-phosphate  (cytosol)
2. Pyridoxine:NADP+ 4-oxidoreductase (PYDXOR), EC 1.1.1.65
   H+ + Nicotinamide adenine dinucleotide phosphate - reduced + Pyridoxal => Nicotinamide adenine dinucleotide phosphate + Pyridoxine  (cytosol)
   Genes: k141_52_4

TCA cycle
1. Pyruvate carboxylase (PC), EC 6.4.1.1
   ATP + Bicarbonate + Pyruvate => ADP + H+ + Oxaloacetate + Phosphate  (cytosol)
   Genes: k141_40_8
2. Pyruvate dehydrogenase (dihydrolipoamide dehydrogenase) reversible (PDHcr), EC 1.8.1.4
   Dihydrolipoamide + Nicotinamide adenine dinucleotide => H+ + Lipoamide + Nicotinamide adenine dinucleotide - reduced  (cytosol)
   Genes: k141_19_26 or k141_67_8

Gluconeogenesis
1. Pyruvate dehydrogenase (lipoamide) (PDHa), EC 1.2.4.1
   H+ + Lipoamide + Pyruvate => S-Acetyldihydrolipoamide + CO2  (cytosol)
   Genes: k141_19_26
2. Pyruvate dehydrogenase (dihydrolipoamide) reversible (PDHbr), EC 2.3.1.12, 2.3.1.168
   S-Acetyldihydrolipoamide + Coenzyme A <=> Acetyl-CoA + Dihydrolipoamide  (cytosol)

Phenylalanine metabolism
1. Phenethylamine oxidase (PEAMNO), EC 1.4.3.21, 1.4.3.22, 1.4.3.4, 1.4.3.6
   H2O + O2 + Phenethylamine => Hydrogen peroxide + Ammonium + Phenylacetaldehyde  (cytosol)

Aromatic Compounds Degradation, Phenylacetyl CoA Catabolom
1. Phenethylamine pqq  oxidoreductase  deaminating (PEAMNO2pp)
   H2O + Phenethylamine + Pyrroloquinoline-quinone => Ammonium + Phenylacetaldehyde + Reduced pyrroloquinoline-quinone  (periplasm)

Pyruvate metabolism/TCA Reactions
1. Phosphoenolpyruvate carboxylase (PEPC)
   Bicarbonate + Phosphoenolpyruvate => Oxaloacetate + Phosphate  (cytosol)
   Genes: k141_50_47

Phosphonate and phosphate metabolism
1. PHHL2
   Phosphonoacetaldehyde + H2O + H+ + Nicotinamide adenine dinucleotide => Nicotinamide adenine dinucleotide - reduced + Phosphonoacetate  (cytosol)
   Genes: k141_65_39
2. PHHL
   H2O + Phosphonoacetate <=> Acetate + 3 H+ + Phosphate  (cytosol)

Calvin cycle/Pentose phosphate pathway
1. Phosphoketolase (fructose-6-phosphate utilizing) (PKETF)
   D-Fructose 6-phosphate + Phosphate => Acetyl phosphate + D-Erythrose 4-phosphate + H2O  (cytosol)
   Genes: k141_67_128

Inorganic polyphosphates metabolism
1. Polyphosphate utilization  GDP dependent (PPK50_B)
   47 GDP + Polyphosphate 50 => 47 GTP + Inorganic triphosphate  (cytosol)
   Genes: k141_59_35
2. Polyphosphate kinase  PolyP synthesis (PPK50r)
   47 ATP + Inorganic triphosphate <=> 47 ADP + Polyphosphate 50  (cytosol)
   Genes: k141_59_35

Translation
1. Pseudouridylate synthase (PSUDS)
   Alpha-D-Ribose 5-phosphate + Uracil => H2O + Pseudouridine 5 phosphate  (cytosol)
   Genes: k141_33_7 or k141_65_92

Raffinose Metabolism
1. Raffinose hydrolyzing enzyme (RAFH), EC 3.2.1.26
   H2O + Raffinose => D-Fructose + Melibiose  (cytosol)
   Genes: k141_33_26

Alternate Carbon source
1. Raffinose hydrolase (RAFHpp), EC 3.2.1.26
   H2O + Raffinose => D-Fructose + Melibiose  (periplasm)
   Genes: k141_33_26

Oxidoreduction of electron transfer metabolites
1. Succinyl-coA reductase (NADPH) (SSCOARy), EC 1.2.1.76
   H+ + Nicotinamide adenine dinucleotide phosphate - reduced + Succinyl-CoA <=> Coenzyme A + Nicotinamide adenine dinucleotide phosphate + Succinic semialdehyde  (cytosol)
   Genes: k141_11_6

Thiamin Biosynthesis
1. THZSN
   L-Cysteine + 1-deoxy-D-xylulose + L-Tyrosine => 4-Hydroxy-benzyl alcohol + 4-Methyl-5-(2-hydroxyethyl)-thiazole + CO2 + H2O + 2 H+ + Ammonium + Pyruvate  (cytosol)
   Genes: k141_67_29

Aminosugar metabolism
1. UDP-N-acetyl-D-glucosamine 2-epimerase (Hydrolysis) (UAG2EMA), EC 3.2.1.183, 5.1.3.14, 5.1.3.7
   H2O + UDP-N-acetyl-D-glucosamine <=> N-Acetyl-D-mannosamine + H+ + UDP  (cytosol)
   Genes: k141_18_53
2. UDP-N-acetylglucosamine 4-epimerase (UAG4Ei), EC 5.1.3.2, 5.1.3.7
   UDP-N-acetyl-D-glucosamine <=> UDP-N-acetyl-D-galactosamine  (cytosol)
   Genes: k141_18_119

Peptidoglycan Metabolism
1. UDP-N-acetylglucosamine-N-acetylmuramyl-(pentapeptide)pyrophosphoryl-undecaprenol N-acetylglucosamine transferase (UAGPT2), EC 2.4.1.227
   Undecaprenyl-diphospho-N-acetylmuramoyl-L-alanyl-gamma-D-glutamyl-L-lysyl-D-alanyl-D-alanine + UDP-N-acetyl-D-glucosamine => H+ + Undecaprenyl-diphospho-N-acetylmuramoyl-(N-acetylglucosamine)-L-alanyl-gamma-D-glutamyl-L-lysyl-D-alanyl-D-alanine + UDP  (cytosol)
   Genes: k141_66_26